Solanum_lycopersicum_SEED_model (dengxiao01/model_contorl): superpathway of fatty acid biosynthesis II (plant)
Organism: Solanum lycopersicum
12 reactions and 11 genes.
The model file names no subsystems; reactions are grouped by the subsystem or pathway that their identifiers have in BiGG, VMH, KEGG or MetaCyc, so a group may be only a fragment of its pathway.

1. (3R)-3-hydroxypalmitoyl-[acyl-carrier protein] hydro-lyase (hexadec-2-enoyl-[acyl-carrier protein]-forming), EC 4.2.1.61
   O-(S-3R-hydroxyhexadecanoylpantetheine-4'-phosphoryl)-L-serine residue ⇌ H2O + H+ + (2E)-Hexadecenoyl-[acp]  (stroma_0)
   Genes: Solyc01g105060.2.1

2. trans hexadecenoyl acp reductase d0, EC 1.3.1.9
   NADH + H+ + (2E)-Hexadecenoyl-[acp] ⇌ NAD + Palmitoyl-ACP  (stroma_0)
   Genes: Solyc01g006450.2.1 or Solyc10g078740.1.1

3. fatty-acyl-ACP hydrolase, EC 3.1.2.14
   H2O + Palmitoyl-ACP ⇌ Palmitate + ACP  (stroma_0)
   Genes: Solyc12g006930.1.1

4. 3-oxo-palmitoyl-[acyl-carrier protein] synthase, EC 2.3.1.41
   Malonyl-acyl-carrierprotein- + Myristoyl-ACP ⇌ CO2 + 3-oxohexadecanoyl-acp + ACP  (stroma_0)
   Genes: Solyc08g082620.2.1 or Solyc08g016170.2.1 or Solyc02g070790.2.1

5. 3-oxo-palmitoyl-[acyl-carrier protein] reductase, EC 1.1.1.100
   NADP + O-(S-3R-hydroxyhexadecanoylpantetheine-4'-phosphoryl)-L-serine residue ⇌ NADPH + H+ + 3-oxohexadecanoyl-acp  (stroma_0)
   Genes: Solyc05g014560.2.1 or Solyc06g071910.2.1

6. 3-oxo-stearoyl-[acyl-carrier protein] synthase, EC 2.3.1.41
   2 H+ + Malonyl-CoA + Palmitoyl-ACP ⇌ CoA + CO2 + 3-Oxostearoyl-[acp]  (stroma_0)
   Genes: (Solyc08g082620.2.1 or Solyc08g016170.2.1 or Solyc02g070790.2.1) or (Solyc03g122120.2.1 or Solyc12g009260.1.1)

7. beta hydroxydecanoyl thioester dehydrase d0, EC 4.2.1.60
   (R)-3-Hydroxydecanoyl-[acyl-carrier protein] ⇌ H2O + O-(S-2E-decenoylpantetheine-4'-phosphoryl)-L-serine residue  (stroma_0)
   Genes: Solyc01g105060.2.1

8. trans-delta2-decenoyl-[acp]-reductase, EC 1.3.1.9
   NAD + Decanoyl-ACP ⇌ NADH + H+ + O-(S-2E-decenoylpantetheine-4'-phosphoryl)-L-serine residue  (stroma_0)
   Genes: Solyc01g006450.2.1 or Solyc10g078740.1.1

9. acetoacetyl-[acyl-carrier protein] reductase, EC 1.1.1.100
   NADPH + H+ + Acetoacetyl-ACP ⇌ NADP + Beta-3-hydroxybutyryl-ACPs  (stroma_0)
   Genes: Solyc05g014560.2.1 or Solyc06g071910.2.1

10. 3-oxo-octanoyl-[acyl-carrier protein] reductase, EC 1.1.1.100
   NADP + 3-Hydroxy-octanoyl-ACPs ⇌ NADPH + H+ + 3-oxooctanoyl-acp  (stroma_0)
   Genes: Solyc05g014560.2.1 or Solyc06g071910.2.1

11. crotonyl-[acp] reductase, EC 1.3.1.9
   NADH + H+ + Crotonyl-ACPs ⇌ NAD + Butyryl-ACP  (stroma_0)
   Genes: Solyc01g006450.2.1 or Solyc10g078740.1.1

12. trans tetradec 2 enoyl acp reductase d0, EC 1.3.1.9
   NAD + Myristoyl-ACP ⇌ NADH + 2 H+ + (2E)-Tetradecenoyl-[acp]  (stroma_0)
   Genes: Solyc01g006450.2.1 or Solyc10g078740.1.1

Genes: Solyc01g006450.2.1, Solyc10g078740.1.1, Solyc12g006930.1.1, Solyc01g105060.2.1, Solyc05g014560.2.1, Solyc06g071910.2.1, Solyc08g082620.2.1, Solyc08g016170.2.1, Solyc02g070790.2.1, Solyc03g122120.2.1, Solyc12g009260.1.1